One subsystem of KBase model GCF_000828475.1, a genome-scale metabolic model of Methyloceanibacter caenitepidi: 20 reactions and 23 genes.
The model file names no subsystems; reactions are grouped by the subsystem or pathway that their identifiers have in BiGG, VMH, KEGG or MetaCyc, so a group may be only a fragment of its pathway.

1. ATP:L-aspartate 4-phosphotransferase, EC 2.7.2.4
   ATP + L-Aspartate <-> ADP + 4-Phospho-L-aspartate  (cytosol)
   Genes: GL4_RS15865

2. L-Aspartate-4-semialdehyde:NADP+ oxidoreductase (phosphorylating), EC 1.2.1.11
   NADPH + H+ + 4-Phospho-L-aspartate -> NADP + Phosphate + L-Aspartate4-semialdehyde  (cytosol)
   Genes: GL4_RS00435

3. L-Homoserine:NAD+ oxidoreductase, EC 1.1.1.3
   NAD + L-Homoserine <-> NADH + H+ + L-Aspartate4-semialdehyde  (cytosol)
   Genes: GL4_RS09765

4. L-Homoserine:NADP+ oxidoreductase, EC 1.1.1.3
   NADP + L-Homoserine <-> NADPH + H+ + L-Aspartate4-semialdehyde  (cytosol)
   Genes: GL4_RS09765

5. ATP:(R)-glycerate 3-phosphotransferase, EC 2.7.1.31
   ATP + Glycerate <-> ADP + H+ + 3-Phosphoglycerate  (cytosol)
   Genes: GL4_RS16380

6. 3-Phospho-D-glycerate:NAD+ 2-oxidoreductase, EC 1.1.1.95
   NAD + 3-Phosphoglycerate <-> NADH + H+ + 3-Phosphonooxypyruvate  (cytosol)
   Genes: GL4_RS06390 and GL4_RS03495 and GL4_RS16365 and GL4_RS01205

7. 3-Phosphoserine:2-oxoglutarate aminotransferase, EC 2.6.1.52
   2-Oxoglutarate + phosphoserine <-> L-Glutamate + 3-Phosphonooxypyruvate  (cytosol)
   Genes: GL4_RS14530

8. Sarcosine:oxygen oxidoreductase (demethylating), EC 1.5.3.1
   H2O + O2 + Sarcosine -> H2O2 + Glycine + Formaldehyde  (cytosol)
   Genes: GL4_RS03910 and GL4_RS03900

9. 5,10-Methylenetetrahydrofolate:glycine hydroxymethyltransferase, EC 2.1.2.1
   H2O + Glycine + 5-10-Methylenetetrahydrofolate <-> L-Serine + Tetrahydrofolate  (cytosol)
   Genes: GL4_RS09530

10. L-serine hydro-lyase [adding 1-C-(indol-3-yl)glycerol 3-phosphate; L-tryptophan and glyceraldehyde-3-phosphate-forming], EC 4.2.1.20
   L-Serine + Indoleglycerol phosphate -> H2O + L-Tryptophan + Glyceraldehyde3-phosphate  (cytosol)
   Genes: GL4_RS02715 and GL4_RS02720

11. S-aminomethyldihydrolipoylprotein:(6S)-tetrahydrofolate aminomethyltransferase (ammonia-forming), EC 2.1.2.10
   Tetrahydrofolate + S-Aminomethyldihydrolipoylprotein -> NH3 + 5-10-Methylenetetrahydrofolate + Dihydrolipolprotein  (cytosol)
   Genes: GL4_RS15650 and GL4_RS15645

12. dihydrolipoylprotein:NAD+ oxidoreductase, EC 1.8.1.4
   NAD + Dihydrolipolprotein <-> NADH + H+ + Lipoylprotein  (cytosol)
   Genes: (GL4_RS15645 and GL4_RS15640) or GL4_RS15645

13. glycine:lipoylprotein oxidoreductase (decarboxylating and acceptor-aminomethylating), EC 1.4.4.2
   Glycine + H+ + Lipoylprotein -> CO2 + S-Aminomethyldihydrolipoylprotein  (cytosol)
   Genes: GL4_RS15640

14. glycine:oxygen oxidoreductase (deaminating), EC 1.4.3.19, 1.4.3.2, 1.4.3.3
   H2O + O2 + Glycine -> NH3 + H2O2 + Glyoxalate  (cytosol)
   Genes: GL4_RS15290

15. Succinyl-CoA:glycine C-succinyl-transferase(decarboxylating), EC 2.3.1.37
   Glycine + H+ + Succinyl-CoA -> CoA + CO2 + 5-Aminolevulinate  (cytosol)
   Genes: GL4_RS15415

16. D-Glycerate:NADP+ 2-oxidoreductase, EC 1.1.1.79, 1.1.1.81
   NADP + Glycerate <-> NADPH + H+ + Hydroxypyruvate  (cytosol)
   Genes: GL4_RS03365

17. D-Glycerate:NAD+ 2-oxidoreductase, EC 1.1.1.26, 1.1.1.29, 1.1.1.81
   NAD + Glycerate <-> NADH + H+ + Hydroxypyruvate  (cytosol)
   Genes: GL4_RS03365

18. ATP:L-homoserine O-phosphotransferase, EC 2.7.1.39
   ATP + L-Homoserine <-> ADP + H+ + O-Phospho-L-homoserine  (cytosol)
   Genes: GL4_RS04830

19. O-phospho-L-homoserine phosphate-lyase (adding water;L-threonine-forming), EC 4.2.3.1, 4.2.99.2
   H2O + O-Phospho-L-homoserine -> Phosphate + L-Threonine  (cytosol)
   Genes: GL4_RS04790

20. O-phospho-L-serine phosphohydrolase, EC 3.1.3.3
   H2O + phosphoserine -> Phosphate + L-Serine  (cytosol)
   Genes: GL4_RS06395

Genes: GL4_RS15645, GL4_RS15640, GL4_RS15865, GL4_RS16380, GL4_RS09530, GL4_RS15290, GL4_RS03910, GL4_RS03900, GL4_RS09765, GL4_RS00435, GL4_RS03365, GL4_RS04830, GL4_RS06395, GL4_RS04790, GL4_RS15415, GL4_RS06390, GL4_RS03495, GL4_RS16365, GL4_RS01205, GL4_RS15650, GL4_RS02715, GL4_RS02720, GL4_RS14530

Subsystem: Glycine, serine and threonine metabolism